Cell Envelope Biosynthesis, O antigen Biosynthesis in an organism or community that the file does not name
Subsystem of 12633 (SBRG/Pseudomonas_putida_GEMs), a genome-scale metabolic model of an organism or community that the file does not name. It holds 7 reactions and 9 genes.
The model file names no subsystems; reactions are grouped by the subsystem or pathway that their identifiers have in BiGG, VMH, KEGG or MetaCyc, so a group may be only a fragment of its pathway.

- UDP-N-acetyl-D-glucosamine -> H2O + UDP 2 acetamido 2 6 dideoxy D xylo 4 hexulose in the cytosol. UDP D GlcNAc 4 6 dehydratase, encoded by PP_1805.
- H+ + Nicotinamide adenine dinucleotide - reduced + UDP 2 acetamido 2 6 dideoxy D xylo 4 hexulose -> Nicotinamide adenine dinucleotide + UDP 2 acetamido 2 deoxy D quinovose in the cytosol. UDP 2 acetamido 2 6 dideoxy D xylo 4 hexulose, encoded by PP_1803.
- Undecaprenyl phosphate + UDP 2 acetamido 2 deoxy D quinovose -> UMP + Undecaprenyl diphospho 2 acetamido 2 deoxy D quinovose in the cytosol. UDP 2 acetamido 2 deoxy D quinovoseundecaprenylphosphate transferase, encoded by PP_1804.
- Undecaprenyl diphospho 2 acetamido 2 deoxy D quinovose [cytosol] -> Undecaprenyl diphospho 2 acetamido 2 deoxy D quinovose [compartment p]. O specific antigen B band Pputida transport via flipase, no gene assigned.
- Lipopolysaccharide core Pputida + Undecaprenyl diphospho 2 acetamido 2 deoxy D quinovose -> H+ + Lipopolysacharide LPS from P putida KT2440 + Undecaprenyl diphosphate in the compartment p. Pseudomonas LPS O antigen ligase periplasm, encoded by PP_4936.
- ATP [cytosol] + H2O [cytosol] + Lipopolysacharide LPS from P putida KT2440 [compartment p] -> ADP [cytosol] + H+ [cytosol] + Lipopolysacharide LPS from P putida KT2440 [extracellular space] + Phosphate [cytosol]. P putida exopolysacharide LPS transport via ABC system periplasm to extracellular, encoded by PP_0954 and PP_0953 and PP_0955 and PP_0982 and PP_0983.
- H+ + Nicotinamide adenine dinucleotide phosphate - reduced + UDP 2 acetamido 2 6 dideoxy D xylo 4 hexulose -> Nicotinamide adenine dinucleotide phosphate + UDP 2 acetamido 2 deoxy D quinovose in the cytosol. UDP 2 acetamido 2 6 dideoxy D xylo 4 hexulose, encoded by PP_1803.

Genes: PP_4936, PP_0954, PP_0953, PP_0955, PP_0982, PP_0983, PP_1805, PP_1803, PP_1804